Pathway: Nucleotide metabolism - Salmonella enterica subsp. enterica serovar Paratyphi C
KEGG pathway sei01232
Organism: Salmonella enterica subsp. enterica serovar Paratyphi C (Prokaryotes > Bacteria > Enterobacteria > Salmonella)
Genes are placed on KEGG's reference pathway by orthology. The organism may not use every step.
Class: Pathway map

[Deoxyribonucleotide biosynthesis, ADP/GDP/CDP/UDP => dATP/dGTP/dCTP/dUTP (module M00053, complete in this genome)]
1. ADP => dADP. dADP + Thioredoxin disulfide + H2O <=> Thioredoxin + ADP (R02017, EC 1.17.4.1). Catalysed by ribonucleoside-diphosphate reductase alpha chain: nrdA (SPC_1435); ribonucleoside-diphosphate reductase beta chain: nrdB (SPC_1434), nrdF (SPC_2854).
2. dADP <=> dATP. ATP + dADP <=> ADP + dATP (R01137, EC 2.7.4.6). Catalysed by nucleoside-diphosphate kinase: ndk (SPC_1128).
3. New starting compound: GDP => dGDP. dGDP + Thioredoxin disulfide + H2O <=> GDP + Thioredoxin (R02019, EC 1.17.4.1). Catalysed by ribonucleoside-diphosphate reductase alpha chain: nrdA; ribonucleoside-diphosphate reductase beta chain: nrdB, nrdF.
4. dGDP <=> dGTP. ATP + dGDP <=> ADP + dGTP (R01857, EC 2.7.4.6). Catalysed by nucleoside-diphosphate kinase: ndk.
5. New starting compound: CDP => dCDP. dCDP + Thioredoxin disulfide + H2O <=> Thioredoxin + CDP (R02024, EC 1.17.4.1). Catalysed by ribonucleoside-diphosphate reductase alpha chain: nrdA; ribonucleoside-diphosphate reductase beta chain: nrdB, nrdF.
6. dCDP <=> dCTP. ATP + dCDP <=> ADP + dCTP (R02326, EC 2.7.4.6). Catalysed by nucleoside-diphosphate kinase: ndk.
7. New starting compound: UDP <=> dUDP. dUDP + Thioredoxin disulfide + H2O <=> Thioredoxin + UDP (R02018, EC 1.17.4.1). Catalysed by ribonucleoside-diphosphate reductase alpha chain: nrdA; ribonucleoside-diphosphate reductase beta chain: nrdB, nrdF.
8. dUDP <=> dUTP. ATP + dUDP <=> ADP + dUTP (R02331, EC 2.7.4.6). Catalysed by nucleoside-diphosphate kinase: ndk.

[Pyrimidine deoxyribonucleotide biosynthesis, UDP => dTTP (module M00938, complete in this genome)]
1. UDP <=> dUDP. Reaction R02018 (nrdA, nrdB, nrdF), as in step 7 of module M00053.
2. dUDP <=> dUTP. Reaction R02331 (ndk), as in step 8 of module M00053.
3. dUTP => dUMP. dUTP + H2O <=> dUMP + Diphosphate (R02100, EC 3.6.1.23). Catalysed by dUTP diphosphatase: dut (SPC_3813).
4. dUMP => dTMP. dUMP + 5,10-Methylenetetrahydrofolate <=> Dihydrofolate + dTMP (R02101, EC 2.1.1.45). Catalysed by thymidylate synthase: thyA (SPC_3059).
5. dTMP => dTDP. ATP + dTMP <=> ADP + dTDP (R02094, EC 2.7.4.9). Catalysed by dTMP kinase: tmk (SPC_2546).
6. dTDP <=> dTTP. ATP + dTDP <=> ADP + dTTP (R02093, EC 2.7.4.6). Catalysed by nucleoside-diphosphate kinase: ndk.

[Guanine ribonucleotide biosynthesis, IMP => GDP,GTP (module M00050, complete in this genome)]
1. IMP => Xanthosine 5'-phosphate. IMP + NAD+ + H2O <=> Xanthosine 5'-phosphate + NADH + H+ (R01130, EC 1.1.1.205). Catalysed by IMP dehydrogenase: guaB (SPC_1144).
2. Xanthosine 5'-phosphate => GMP. ATP + Xanthosine 5'-phosphate + Ammonia <=> AMP + Diphosphate + GMP (R01230, EC 6.3.5.2). Catalysed by GMP synthase (glutamine-hydrolysing): guaA (SPC_1145), yfeJ (SPC_1222). Alternatively: ATP + Xanthosine 5'-phosphate + L-Glutamine + H2O <=> AMP + Diphosphate + GMP + L-Glutamate (R01231, EC 6.3.5.2). Catalysed by GMP synthase (glutamine-hydrolysing): guaA, yfeJ.
3. GMP <=> GDP. ATP + GMP <=> ADP + GDP (R00332, EC 2.7.4.8). Catalysed by guanylate kinase: gmk (SPC_3822).
4. GDP <=> GTP. ATP + GDP <=> ADP + GTP (R00330, EC 2.7.4.6). Catalysed by nucleoside-diphosphate kinase: ndk.

[Pyrimidine ribonucleotide biosynthesis, UMP => UDP/UTP,CDP/CTP (module M00052, complete in this genome)]
1. UMP <=> UDP. ATP + UMP <=> ADP + UDP (R00158, EC 2.7.4.22). Catalysed by uridylate kinase: pyrH (SPC_0234).
2. UDP <=> UTP. ATP + UDP <=> ADP + UTP (R00156, EC 2.7.4.6). Catalysed by nucleoside-diphosphate kinase: ndk.
3. UTP => CTP. ATP + UTP + Ammonia <=> ADP + Orthophosphate + CTP (R00571, EC 6.3.4.2). Catalysed by CTP synthase: pyrG (SPC_3003). Alternatively: ATP + UTP + L-Glutamine + H2O <=> ADP + Orthophosphate + CTP + L-Glutamate (R00573, EC 6.3.4.2). Catalysed by CTP synthase: pyrG.
4. CTP <=> CDP. ATP + CDP <=> ADP + CTP (R00570, EC 2.7.4.6). Catalysed by nucleoside-diphosphate kinase: ndk.

[Adenine ribonucleotide biosynthesis, IMP => ADP,ATP (module M00049, complete in this genome)]
1. IMP => N6-(1,2-Dicarboxyethyl)-AMP. GTP + IMP + L-Aspartate <=> GDP + Orthophosphate + N6-(1,2-Dicarboxyethyl)-AMP (R01135, EC 6.3.4.4). Catalysed by adenylosuccinate synthase: purA (SPC_4513).
2. N6-(1,2-Dicarboxyethyl)-AMP => AMP. N6-(1,2-Dicarboxyethyl)-AMP <=> Fumarate + AMP (R01083, EC 4.3.2.2). Catalysed by adenylosuccinate lyase: purB (SPC_2512).
3. AMP <=> ADP. ATP + AMP <=> 2 ADP (R00127, EC 2.7.4.3). Catalysed by adenylate kinase: adk (SPC_0502).
4. ADP <=> ATP. ATP + NDP <=> ADP + Nucleoside triphosphate (R00331, EC 2.7.4.6). Catalysed by nucleoside-diphosphate kinase: ndk.

[Adenine ribonucleotide degradation, AMP => Urate (module M00958, partly present)]
1. AMP => IMP. Reaction R00181. No gene is listed for this step.
2. IMP => Inosine. IMP + H2O <=> Inosine + Orthophosphate (R01126, EC 3.1.3.5, 3.1.3.-). Catalysed by 5'-nucleotidase: nagD (SPC_0690); 5'/3'-nucleotidase: surE (SPC_2970); 5'-nucleotidase / UDP-sugar diphosphatase: ushA (SPC_0509); GMP/IMP 5'-nucleotidase: yrfG (SPC_3565).
3. From the substrate of step 1: AMP => Adenosine. AMP + H2O <=> Adenosine + Orthophosphate (R00183, EC 3.1.3.5). Catalysed by 5'-nucleotidase: nagD; 5'/3'-nucleotidase: surE; 5'-nucleotidase / UDP-sugar diphosphatase: ushA.
4. Adenosine => Inosine. Adenosine + H2O <=> Inosine + Ammonia (R01560, EC 3.5.4.4). Catalysed by adenosine deaminase: add (SPC_2268); purine-nucleoside/S-methyl-5'-thioadenosine phosphorylase / adenosine deaminase: yfiH (SPC_2771).
5. Inosine <=> Hypoxanthine. Inosine + Orthophosphate <=> Hypoxanthine + alpha-D-Ribose 1-phosphate (R01863, EC 2.4.2.1). Catalysed by purine-nucleoside phosphorylase: xapA (SPC_1238); purine-nucleoside phosphorylase: deoD (SPC_4706); purine-nucleoside/S-methyl-5'-thioadenosine phosphorylase / adenosine deaminase: yfiH; purine/pyrimidine-nucleoside phosphorylase: yaiE (SPC_0401).
6. Hypoxanthine => Xanthine. Reaction R01768 or R01769. No gene is listed for this step.
7. Xanthine => Urate. Reaction R02103 or R02107. No gene is listed for this step.

[Guanine ribonucleotide degradation, GMP => Urate (module M00959, partly present)]
1. GMP => Guanosine. GMP + H2O <=> Guanosine + Orthophosphate (R01227, EC 3.1.3.5, 3.1.3.-). Catalysed by 5'-nucleotidase: nagD; 5'/3'-nucleotidase: surE; 5'-nucleotidase / UDP-sugar diphosphatase: ushA; GMP/IMP 5'-nucleotidase: yrfG.
2. Guanosine <=> Guanine. Guanosine + Orthophosphate <=> Guanine + alpha-D-Ribose 1-phosphate (R02147, EC 2.4.2.1). Catalysed by purine-nucleoside phosphorylase: xapA; purine-nucleoside phosphorylase: deoD; purine-nucleoside/S-methyl-5'-thioadenosine phosphorylase / adenosine deaminase: yfiH; purine/pyrimidine-nucleoside phosphorylase: yaiE.
3. Guanine => Xanthine. Reaction R01676. No gene is listed for this step.
4. Xanthine => Urate. Reaction R02103 or R02107. No gene is listed for this step.

[Further reactions]
* AMP => Adenine. AMP + H2O <=> Adenine + D-Ribose 5-phosphate (R00182, EC 3.2.2.4). Catalysed by AMP nucleosidase: amn (SPC_1711); pyrimidine/purine-5'-nucleotide nucleosidase: ygdH (SPC_3026).
* Adenine <=> AMP. AMP + Diphosphate <=> Adenine + 5-Phospho-alpha-D-ribose 1-diphosphate (R00190, EC 2.4.2.7). Catalysed by adenine phosphoribosyltransferase: apt (SPC_0497).
* Hypoxanthine => IMP. IMP + Diphosphate <=> Hypoxanthine + 5-Phospho-alpha-D-ribose 1-diphosphate (R01132, EC 2.4.2.8). Catalysed by hypoxanthine phosphoribosyltransferase: hpt (SPC_0183).
* GMP => IMP. IMP + Ammonia + NADP+ <=> GMP + NADPH + H+ (R01134, EC 1.7.1.7). Catalysed by GMP reductase: guaC (SPC_0152).
* dGTP => Deoxyguanosine. dGTP + H2O <=> Deoxyguanosine + Triphosphate (R01856, EC 3.1.5.1). Catalysed by dGTPase: dgt (SPC_0224).
* dGMP => Deoxyguanosine. dGMP + H2O <=> Deoxyguanosine + Orthophosphate (R01968, EC 3.1.3.5, 3.1.3.89). Catalysed by 5'-nucleotidase: nagD; 5'/3'-nucleotidase: surE; 5'-deoxynucleotidase: SPC_1376; 5'-nucleotidase / UDP-sugar diphosphatase: ushA.
* Deoxyguanosine <=> Guanine. Deoxyguanosine + Orthophosphate <=> Guanine + 2-Deoxy-D-ribose 1-phosphate (R01969, EC 2.4.2.1). Catalysed by purine-nucleoside phosphorylase: xapA; purine-nucleoside phosphorylase: deoD.
* Guanine => GMP. GMP + Diphosphate <=> Guanine + 5-Phospho-alpha-D-ribose 1-diphosphate (R01229, EC 2.4.2.22, 2.4.2.8). Catalysed by hypoxanthine phosphoribosyltransferase: hpt; xanthine phosphoribosyltransferase: gpt (SPC_0328).
* dGMP <=> dGDP. ATP + dGMP <=> ADP + dGDP (R02090, EC 2.7.4.8). Catalysed by guanylate kinase: gmk.
* CMP => Cytosine. CMP + H2O <=> Cytosine + D-Ribose 5-phosphate (R00510, EC 3.2.2.10). Catalysed by pyrimidine/purine-5'-nucleotide nucleosidase: ygdH.
* Cytosine => Uracil. Cytosine + H2O <=> Uracil + Ammonia (R00974, EC 3.5.4.1). Catalysed by cytosine/creatinine deaminase: codA (SPC_3404).
* Uracil => UMP. UMP + Diphosphate <=> Uracil + 5-Phospho-alpha-D-ribose 1-diphosphate (R00966, EC 2.4.2.9). Catalysed by uracil phosphoribosyltransferase: upp (SPC_1159).
* UMP => Uridine. UMP + H2O <=> Uridine + Orthophosphate (R00963, EC 3.1.3.5, 3.1.3.-). Catalysed by 5'-nucleotidase: nagD; 5'/3'-nucleotidase: surE; pyrimidine 5'-nucleotidase: yjjG (SPC_4695); 5'-nucleotidase / UDP-sugar diphosphatase: ushA.
* Uridine => UMP. ATP + Uridine <=> ADP + UMP (R00964, EC 2.7.1.48). Catalysed by uridine kinase: udk (SPC_1598).
* UMP => Uracil. UMP + H2O <=> Uracil + D-Ribose 5-phosphate (R12955, EC 3.2.2.10). Catalysed by pyrimidine/purine-5'-nucleotide nucleosidase: ygdH.
* Uridine => UMP. GTP + Uridine <=> GDP + UMP (R00968, EC 2.7.1.48). Catalysed by uridine kinase: udk.
* Uridine => Uracil. Uridine + H2O <=> Uracil + D-Ribose (R01080, EC 3.2.2.3, 3.2.2.8). Catalysed by pyrimidine-specific ribonucleoside hydrolase: ybeK (SPC_0678); non-specific riboncleoside hydrolase: yaaF (SPC_0055).
* Uridine <=> Uracil. Uridine + Orthophosphate <=> Uracil + alpha-D-Ribose 1-phosphate (R01876, EC 2.4.2.2, 2.4.2.3). Catalysed by uridine phosphorylase: udp (SPC_4076); purine/pyrimidine-nucleoside phosphorylase: yaiE.
* CMP => Cytidine. CMP + H2O <=> Cytidine + Orthophosphate (R00511, EC 3.1.3.5, 3.1.3.-). Catalysed by 5'-nucleotidase: nagD; 5'/3'-nucleotidase: surE; pyrimidine 5'-nucleotidase: yjjG; 5'-nucleotidase / UDP-sugar diphosphatase: ushA.
* Cytidine => CMP. ATP + Cytidine <=> ADP + CMP (R00513, EC 2.7.1.48). Catalysed by uridine kinase: udk.
* CMP <=> CDP. ATP + CMP <=> ADP + CDP (R00512, EC 2.7.4.25). Catalysed by CMP/dCMP kinase: cmk (SPC_0979).
* Cytidine => CMP. GTP + Cytidine <=> GDP + CMP (R00517, EC 2.7.1.48). Catalysed by uridine kinase: udk.
* Cytidine => Uridine. Cytidine + H2O <=> Uridine + Ammonia (R01878, EC 3.5.4.5). Catalysed by cytidine deaminase: cdd (SPC_1519).
* Cytidine => Cytosine. Cytidine + H2O <=> Cytosine + D-Ribose (R02137, EC 3.2.2.8). Catalysed by pyrimidine-specific ribonucleoside hydrolase: ybeK; non-specific riboncleoside hydrolase: yaaF.
* Cytidine <=> Cytosine. Cytidine + Orthophosphate <=> Cytosine + alpha-D-Ribose 1-phosphate (R02296, EC 2.4.2.2). Catalysed by purine/pyrimidine-nucleoside phosphorylase: yaiE.
* dCTP => dCMP. dCTP + H2O <=> dCMP + Diphosphate (R01668, EC 3.6.1.65). Catalysed by (d)CTP diphosphatase: SPC_2431.
* dUMP => dUDP. ATP + dUMP <=> ADP + dUDP (R02098, EC 2.7.4.9). Catalysed by dTMP kinase: tmk.
* dUMP => Deoxyuridine. dUMP + H2O <=> Deoxyuridine + Orthophosphate (R02102, EC 3.1.3.5, 3.1.3.89, 3.1.3.-). Catalysed by 5'-nucleotidase: nagD; 5'/3'-nucleotidase: surE; 5'-deoxynucleotidase: SPC_1376; pyrimidine 5'-nucleotidase: yjjG; 5'-nucleotidase / UDP-sugar diphosphatase: ushA.
* Deoxyuridine => dUMP. ATP + Deoxyuridine <=> ADP + dUMP (R02099, EC 2.7.1.21). Catalysed by thymidine kinase: tdk (SPC_1979).
* dCMP => Deoxycytidine. dCMP + H2O <=> Deoxycytidine + Orthophosphate (R01664, EC 3.1.3.5, 3.1.3.89, 3.1.3.-). Catalysed by 5'-nucleotidase: nagD; 5'/3'-nucleotidase: surE; 5'-deoxynucleotidase: SPC_1376; pyrimidine 5'-nucleotidase: yjjG; 5'-nucleotidase / UDP-sugar diphosphatase: ushA.
* dCMP <=> dCDP. ATP + dCMP <=> ADP + dCDP (R01665, EC 2.7.4.25). Catalysed by CMP/dCMP kinase: cmk.
* Deoxycytidine => Deoxyuridine. Deoxycytidine + H2O <=> Deoxyuridine + Ammonia (R02485, EC 3.5.4.5). Catalysed by cytidine deaminase: cdd.
* dCTP => dUTP. dCTP + H2O <=> dUTP + Ammonia (R02325, EC 3.5.4.13). Catalysed by dCTP deaminase: dcd (SPC_1599).
* dTMP => Thymidine. dTMP + H2O <=> Thymidine + Orthophosphate (R01569, EC 3.1.3.5, 3.1.3.89, 3.1.3.-). Catalysed by 5'-nucleotidase: nagD; 5'/3'-nucleotidase: surE; 5'-deoxynucleotidase: SPC_1376; pyrimidine 5'-nucleotidase: yjjG; 5'-nucleotidase / UDP-sugar diphosphatase: ushA.
* Thymidine => dTMP. ATP + Thymidine <=> ADP + dTMP (R01567, EC 2.7.1.21). Catalysed by thymidine kinase: tdk.
* dTMP => Thymine. dTMP + H2O <=> Thymine + 2-Deoxy-D-ribose 1-phosphate (R12956, EC 3.2.2.10). Catalysed by pyrimidine/purine-5'-nucleotide nucleosidase: ygdH.
* Thymidine <=> Thymine. Thymidine + Orthophosphate <=> Thymine + 2-Deoxy-D-ribose 1-phosphate (R01570, EC 2.4.2.2, 2.4.2.4). Catalysed by thymidine phosphorylase: deoA (SPC_4704); purine/pyrimidine-nucleoside phosphorylase: yaiE.
* dTTP => dTMP. dTTP + H2O <=> dTMP + Diphosphate (R11323, EC 3.6.1.9, 3.6.1.-). Catalysed by nucleoside triphosphate diphosphatase: mazG (SPC_3004); nucleoside triphosphate pyrophosphatase: maf (SPC_3441).
* Inosine <=> IMP. ATP + Inosine <=> ADP + IMP (R01131, EC 2.7.1.73). Catalysed by inosine kinase: gsk (SPC_0506).
* Adenosine <=> Adenine. Adenosine + Orthophosphate <=> Adenine + alpha-D-Ribose 1-phosphate (R01561, EC 2.4.2.1). Catalysed by purine-nucleoside phosphorylase: xapA; purine-nucleoside phosphorylase: deoD; purine-nucleoside/S-methyl-5'-thioadenosine phosphorylase / adenosine deaminase: yfiH; purine/pyrimidine-nucleoside phosphorylase: yaiE.
* Xanthine => Xanthosine 5'-phosphate. Xanthosine 5'-phosphate + Diphosphate <=> Xanthine + 5-Phospho-alpha-D-ribose 1-diphosphate (R02142, EC 2.4.2.22, 2.4.2.8). Catalysed by hypoxanthine phosphoribosyltransferase: hpt; xanthine phosphoribosyltransferase: gpt.
* Xanthosine 5'-phosphate => Xanthosine. Xanthosine 5'-phosphate + H2O <=> Xanthosine + Orthophosphate (R02719, EC 3.1.3.5). Catalysed by 5'-nucleotidase: nagD; 5'/3'-nucleotidase: surE; 5'-nucleotidase / UDP-sugar diphosphatase: ushA.
* Xanthosine <=> Xanthine. Xanthosine + Orthophosphate <=> Xanthine + alpha-D-Ribose 1-phosphate (R02297, EC 2.4.2.1). Catalysed by purine-nucleoside phosphorylase: xapA; purine-nucleoside phosphorylase: deoD; purine/pyrimidine-nucleoside phosphorylase: yaiE.
* ATP => AMP. ATP + H2O <=> AMP + Diphosphate (R00087, EC 3.6.1.9). Catalysed by nucleoside triphosphate diphosphatase: mazG.
* ATP => dATP. ATP + Formate <=> dATP + CO2 + H2O (R11634, EC 1.1.98.6). Catalysed by ribonucleoside-triphosphate reductase (formate): nrdD (SPC_4584).
* GTP => GMP. GTP + H2O <=> GMP + Diphosphate (R00426, EC 3.6.1.9). Catalysed by nucleoside triphosphate diphosphatase: mazG.
* GTP => dGTP. GTP + Formate <=> dGTP + CO2 + H2O (R11633, EC 1.1.98.6). Catalysed by ribonucleoside-triphosphate reductase (formate): nrdD.
* UTP => UMP. UTP + H2O <=> UMP + Diphosphate (R00662, EC 3.6.1.9, 3.6.1.-). Catalysed by nucleoside triphosphate diphosphatase: mazG; nucleoside triphosphate pyrophosphatase: maf; UTP pyrophosphatase: ygjP (SPC_3297).
* UTP => dUTP. UTP + Formate <=> dUTP + CO2 + H2O (R11635, EC 1.1.98.6). Catalysed by ribonucleoside-triphosphate reductase (formate): nrdD.
* CTP => CMP. CTP + H2O <=> CMP + Diphosphate (R00515, EC 3.6.1.65, 3.6.1.9, 3.6.1.-). Catalysed by nucleoside triphosphate diphosphatase: mazG; nucleoside triphosphate pyrophosphatase: maf; (d)CTP diphosphatase: SPC_2431.
* CTP => dCTP. CTP + Formate <=> dCTP + CO2 + H2O (R11636, EC 1.1.98.6). Catalysed by ribonucleoside-triphosphate reductase (formate): nrdD.
* Guanosine <=> GMP. ATP + Guanosine <=> ADP + GMP (R01228, EC 2.7.1.73). Catalysed by inosine kinase: gsk.
* XTP => Xanthosine 5'-phosphate. XTP + H2O <=> Xanthosine 5'-phosphate + Diphosphate (R02720, EC 3.6.1.66). Catalysed by XTP/dITP diphosphohydrolase: yggV (SPC_3168).
* dIDP <=> dITP. ATP + dIDP <=> ADP + dITP (R03530, EC 2.7.4.6). Catalysed by nucleoside-diphosphate kinase: ndk.
* dITP => 2'-Deoxyinosine 5'-phosphate. dITP + H2O <=> 2'-Deoxyinosine 5'-phosphate + Diphosphate (R03531, EC 3.6.1.66). Catalysed by XTP/dITP diphosphohydrolase: yggV.
* 2'-Deoxyinosine 5'-phosphate => Deoxyinosine. 2'-Deoxyinosine 5'-phosphate + H2O <=> Deoxyinosine + Orthophosphate (R12958, EC 3.1.3.5, 3.1.3.89). Catalysed by 5'-nucleotidase: nagD; 5'/3'-nucleotidase: surE; 5'-deoxynucleotidase: SPC_1376; 5'-nucleotidase / UDP-sugar diphosphatase: ushA.
* Deoxyinosine <=> Hypoxanthine. Deoxyinosine + Orthophosphate <=> Hypoxanthine + 2-Deoxy-D-ribose 1-phosphate (R02748, EC 2.4.2.1). Catalysed by purine-nucleoside phosphorylase: xapA; purine-nucleoside phosphorylase: deoD.
* XTP => XDP. XTP + H2O <=> XDP + Orthophosphate (R12589, EC 3.6.1.73). Catalysed by inosine/xanthosine triphosphatase: yjjX (SPC_4717).
* ITP => IDP. ITP + H2O <=> IDP + Orthophosphate (R00719, EC 3.6.1.73). Catalysed by inosine/xanthosine triphosphatase: yjjX.
* IDP <=> ITP. ATP + IDP <=> ADP + ITP (R00722, EC 2.7.4.6). Catalysed by nucleoside-diphosphate kinase: ndk.
* dAMP <=> dADP. ATP + dAMP <=> ADP + dADP (R01547, EC 2.7.4.3). Catalysed by adenylate kinase: adk.
* dAMP => Deoxyadenosine. dAMP + H2O <=> Deoxyadenosine + Orthophosphate (R02088, EC 3.1.3.5, 3.1.3.89). Catalysed by 5'-nucleotidase: nagD; 5'/3'-nucleotidase: surE; 5'-deoxynucleotidase: SPC_1376; 5'-nucleotidase / UDP-sugar diphosphatase: ushA.
* Deoxyadenosine => Deoxyinosine. Deoxyadenosine + H2O <=> Deoxyinosine + Ammonia (R02556, EC 3.5.4.4). Catalysed by adenosine deaminase: add.
* Deoxyadenosine <=> Adenine. Deoxyadenosine + Orthophosphate <=> Adenine + 2-Deoxy-D-ribose 1-phosphate (R02557, EC 2.4.2.1). Catalysed by purine-nucleoside phosphorylase: xapA; purine-nucleoside phosphorylase: deoD.

[Modules complete in this genome]
* Adenine ribonucleotide biosynthesis, IMP => ADP,ATP (M00049)
* Guanine ribonucleotide biosynthesis, IMP => GDP,GTP (M00050)
* Pyrimidine ribonucleotide biosynthesis, UMP => UDP/UTP,CDP/CTP (M00052)
* Deoxyribonucleotide biosynthesis, ADP/GDP/CDP/UDP => dATP/dGTP/dCTP/dUTP (M00053)
* Pyrimidine deoxyribonucleotide biosynthesis, UDP => dTTP (M00938)
